# De Novo Triacylglycerol Biosynthesis TG(14:0/16:1(9Z)/22:6(4Z,7Z,10Z,13Z,16Z,19Z)) (SMP0016436, PW017311)

Organism: Homo sapiens
Category: Metabolic

## Reactions and transport
1. NADH + Dihydroxyacetone phosphate + Hydrogen Ion => NAD + Glycerol 3-phosphate; enzyme: Glycerol-3-phosphate dehydrogenase [NAD(+)], cytoplasmic (GPD1)
2. Tetradecanoyl-CoA + Glycerol 3-phosphate => Coenzyme A + LPA(14:0/0:0); enzyme: Glycerol-3-phosphate acyltransferase 1, mitochondrial (GPAM)
3. LPA(14:0/0:0) + Palmitoleyl-CoA => Coenzyme A + PA(14:0/16:1(9Z)); enzyme: 1-acyl-sn-glycerol-3-phosphate acyltransferase alpha (AGPAT1)
4. Water + PA(14:0/16:1(9Z)) => DG(14:0/16:1(9Z)/0:0) + Phosphate; enzyme: Phosphatidate phosphatase LPIN1 (LPIN1)
5. Docosahexaenoyl-CoA + DG(14:0/16:1(9Z)/0:0) => Coenzyme A + TG(14:0/16:1(9Z)/22:6(4Z,7Z,10Z,13Z,16Z,19Z)); enzyme: Diacylglycerol O-acyltransferase 1 (DGAT1)

## Linked pathways
Glycolysis via Dihydroxyacetone phosphate

## Proteins
Glycerol-3-phosphate acyltransferase 1, mitochondrial (GPAM, Q9HCL2); Glycerol-3-phosphate dehydrogenase [NAD(+)], cytoplasmic (GPD1, P21695); 1-acyl-sn-glycerol-3-phosphate acyltransferase alpha (AGPAT1, Q99943); Diacylglycerol O-acyltransferase 1 (DGAT1, O75907); Phosphatidate phosphatase LPIN1 (LPIN1, Q14693)

## Metabolites
Coenzyme A; DG(14:0/16:1(9Z)/0:0); Dihydroxyacetone phosphate; Docosahexaenoyl-CoA; Glycerol 3-phosphate; Hydrogen Ion; LPA(14:0/0:0); NAD; NADH; PA(14:0/16:1(9Z)); Palmitoleyl-CoA; Phosphate; TG(14:0/16:1(9Z)/22:6(4Z,7Z,10Z,13Z,16Z,19Z)); Tetradecanoyl-CoA; Water

## Description
A triglyceride (TG, triacylglycerol, TAG, or triacylglyceride) is an ester derived from glycerol and three fatty acids. Triglycerides are the main constituents of body fat in humans and other animals, as well as vegetable fat. They are also present in the blood to enable the bidirectional transference of adipose fat and blood glucose from the liver, and are a major component of human skin oils. (Wikipedia) De novo biosynthesis of triglycerides is also known as the phosphatidic acid pathway, and it is mainly associated with the liver and adipose tissue. All membrane-localized enzymes are coloured dark green in the image. First, dihydroxyacetone phosphate (or glycerone phosphate) from glycolysis is used by the cytosolic enzyme glycerol-3-phosphate dehydrogenase [NAD(+)] to synthesize sn-glycerol 3-phosphate. Second, the mitochondrial outer membrane enzyme glycerol-3-phosphate acyltransferase esterifies an acyl-group to the sn-1 position of sn-glycerol 3-phosphate to form 1-acyl-sn-glycerol 3-phosphate (lysophosphatidic acid or LPA). The next three steps are localized to the endoplasmic reticulum membrane. The enzyme 1-acyl-sn-glycerol-3-phosphate acyltransferase converts LPA into phosphatidic acid (1,2-diacyl-sn-glycerol 3-phosphate) by esterifying an acyl-group to the sn-2 position of the glycerol backbone. Next, magnesium-dependent phosphatidate phosphatase catalyzes the conversion of phosphatidic acid into diacylglycerol. Last, the enzyme diacylglycerol O-acyltransferase synthesizes triacylglycerol from diacylglycerol and a fatty acyl-CoA.

## References
PMID 18238778, PMID 21873652, PMID 16214399, PMID 8944226, PMID 24549054, PMID 7772607, PMID 14702039, PMID 17974005